Reactions with no subsystem in an organism or community that the file does not name (part 259 of 494)
Subsystem of ME_matrix_GlcAer_WT (opencobra/cobratoolbox), a genome-scale metabolic model of an organism or community that the file does not name. It holds 61636 reactions.

- 806 EF-G.GTP + 47 EF-Tu.GTP.ala1-tRNA + 20 EF-Tu.GTP.ala2-tRNA + 62 EF-Tu.GTP.arg1-tRNA + EF-Tu.GTP.argX-tRNA + 35 EF-Tu.GTP.asn1-tRNA + 38 EF-Tu.GTP.asp1-tRNA + 5 EF-Tu.GTP.cysT-tRNA + 21 EF-Tu.GTP.gln1-tRNA + 8 EF-Tu.GTP.gln2-tRNA + 49 EF-Tu.GTP.glu1-tRNA + 34 EF-Tu.GTP.gly1-tRNA + 11 EF-Tu.GTP.glyU-tRNA + 24 EF-Tu.GTP.hisR-tRNA + 45 EF-Tu.GTP.ile1-tRNA + 62 EF-Tu.GTP.leu1-tRNA + 16 EF-Tu.GTP.leu2-tRNA + 15 EF-Tu.GTP.leuU-tRNA + 3 EF-Tu.GTP.leuW-tRNA + 8 EF-Tu.GTP.leuZ-tRNA + 28 EF-Tu.GTP.lys1-tRNA + 26 EF-Tu.GTP.met1-tRNA + 27 EF-Tu.GTP.phe1-tRNA + 28 EF-Tu.GTP.pro1-tRNA + 8 EF-Tu.GTP.pro2-tRNA + 2 EF-Tu.GTP.proL-tRNA + 8 EF-Tu.GTP.proM-tRNA + 9 EF-Tu.GTP.ser1-tRNA + 9 EF-Tu.GTP.ser2-tRNA + 7 EF-Tu.GTP.ser3-tRNA + 5 EF-Tu.GTP.serT-tRNA + 17 EF-Tu.GTP.serV-tRNA + 14 EF-Tu.GTP.thr1-tRNA + 5 EF-Tu.GTP.thr2-tRNA + 19 EF-Tu.GTP.thr3-tRNA + 3 EF-Tu.GTP.thrU-tRNA + 8 EF-Tu.GTP.trpT-tRNA + 31 EF-Tu.GTP.tyr1-tRNA + 32 EF-Tu.GTP.val1-tRNA + 9 EF-Tu.GTP.val2-tRNA + 7 EF-Tu.GTP.val3-tRNA + 4030 mg2 + rib_ini_b4041_1 -> rib_70_elo1_b4041_1_cplx. tl_elo_b4041_1_rib1, no gene assigned.
- 805 H2O + rib_70_elo1_b4041_1_cplx -> 805 EF-G.GDP + 805 EF-Tu.GDP + 47 ala1_tRNA + 20 ala2_tRNA + 62 arg1_tRNA + argX_tRNA + 35 asn1_tRNA + 38 asp1_tRNA + 5 cysT_tRNA + fmet_tRNA + 21 gln1_tRNA + 8 gln2_tRNA + 49 glu1_tRNA + 34 gly1_tRNA + 10 glyU_tRNA + 1610 H+ + 24 hisR_tRNA + 45 ile1_tRNA + 62 leu1_tRNA + 16 leu2_tRNA + 15 leuU_tRNA + 3 leuW_tRNA + 8 leuZ_tRNA + 28 lys1_tRNA + 26 met1_tRNA + 4030 mg2 + 27 phe1_tRNA + 1610 Phosphate + 28 pro1_tRNA + 8 pro2_tRNA + 2 proL_tRNA + 8 proM_tRNA + rib_70_elo2_b4041_1_cplx + 9 ser1_tRNA + 9 ser2_tRNA + 7 ser3_tRNA + 5 serT_tRNA + 17 serV_tRNA + 14 thr1_tRNA + 5 thr2_tRNA + 19 thr3_tRNA + 3 thrU_tRNA + 8 trpT_tRNA + 31 tyr1_tRNA + 32 val1_tRNA + 9 val2_tRNA + 7 val3_tRNA. tl_elo_b4041_1_rib2, no gene assigned.
- 18538 EF-G.GTP + 1081 EF-Tu.GTP.ala1-tRNA + 460 EF-Tu.GTP.ala2-tRNA + 1426 EF-Tu.GTP.arg1-tRNA + 23 EF-Tu.GTP.argX-tRNA + 805 EF-Tu.GTP.asn1-tRNA + 874 EF-Tu.GTP.asp1-tRNA + 115 EF-Tu.GTP.cysT-tRNA + 483 EF-Tu.GTP.gln1-tRNA + 184 EF-Tu.GTP.gln2-tRNA + 1127 EF-Tu.GTP.glu1-tRNA + 782 EF-Tu.GTP.gly1-tRNA + 253 EF-Tu.GTP.glyU-tRNA + 552 EF-Tu.GTP.hisR-tRNA + 1035 EF-Tu.GTP.ile1-tRNA + 1426 EF-Tu.GTP.leu1-tRNA + 368 EF-Tu.GTP.leu2-tRNA + 345 EF-Tu.GTP.leuU-tRNA + 69 EF-Tu.GTP.leuW-tRNA + 184 EF-Tu.GTP.leuZ-tRNA + 644 EF-Tu.GTP.lys1-tRNA + 598 EF-Tu.GTP.met1-tRNA + 621 EF-Tu.GTP.phe1-tRNA + 644 EF-Tu.GTP.pro1-tRNA + 184 EF-Tu.GTP.pro2-tRNA + 46 EF-Tu.GTP.proL-tRNA + 184 EF-Tu.GTP.proM-tRNA + 207 EF-Tu.GTP.ser1-tRNA + 207 EF-Tu.GTP.ser2-tRNA + 161 EF-Tu.GTP.ser3-tRNA + 115 EF-Tu.GTP.serT-tRNA + 391 EF-Tu.GTP.serV-tRNA + 322 EF-Tu.GTP.thr1-tRNA + 115 EF-Tu.GTP.thr2-tRNA + 437 EF-Tu.GTP.thr3-tRNA + 69 EF-Tu.GTP.thrU-tRNA + 184 EF-Tu.GTP.trpT-tRNA + 713 EF-Tu.GTP.tyr1-tRNA + 736 EF-Tu.GTP.val1-tRNA + 207 EF-Tu.GTP.val2-tRNA + 161 EF-Tu.GTP.val3-tRNA + 92690 mg2 + rib_ini_b4041_23 -> rib_70_elo1_b4041_23_cplx. tl_elo_b4041_23_rib1, no gene assigned.
- 18515 H2O + rib_70_elo1_b4041_23_cplx -> 18515 EF-G.GDP + 18515 EF-Tu.GDP + 1081 ala1_tRNA + 460 ala2_tRNA + 1426 arg1_tRNA + 23 argX_tRNA + 805 asn1_tRNA + 874 asp1_tRNA + 115 cysT_tRNA + 23 fmet_tRNA + 483 gln1_tRNA + 184 gln2_tRNA + 1127 glu1_tRNA + 782 gly1_tRNA + 230 glyU_tRNA + 37030 H+ + 552 hisR_tRNA + 1035 ile1_tRNA + 1426 leu1_tRNA + 368 leu2_tRNA + 345 leuU_tRNA + 69 leuW_tRNA + 184 leuZ_tRNA + 644 lys1_tRNA + 598 met1_tRNA + 92690 mg2 + 621 phe1_tRNA + 37030 Phosphate + 644 pro1_tRNA + 184 pro2_tRNA + 46 proL_tRNA + 184 proM_tRNA + rib_70_elo2_b4041_23_cplx + 207 ser1_tRNA + 207 ser2_tRNA + 161 ser3_tRNA + 115 serT_tRNA + 391 serV_tRNA + 322 thr1_tRNA + 115 thr2_tRNA + 437 thr3_tRNA + 69 thrU_tRNA + 184 trpT_tRNA + 713 tyr1_tRNA + 736 val1_tRNA + 207 val2_tRNA + 161 val3_tRNA. tl_elo_b4041_23_rib2, no gene assigned.
- 37882 EF-G.GTP + 2209 EF-Tu.GTP.ala1-tRNA + 940 EF-Tu.GTP.ala2-tRNA + 2914 EF-Tu.GTP.arg1-tRNA + 47 EF-Tu.GTP.argX-tRNA + 1645 EF-Tu.GTP.asn1-tRNA + 1786 EF-Tu.GTP.asp1-tRNA + 235 EF-Tu.GTP.cysT-tRNA + 987 EF-Tu.GTP.gln1-tRNA + 376 EF-Tu.GTP.gln2-tRNA + 2303 EF-Tu.GTP.glu1-tRNA + 1598 EF-Tu.GTP.gly1-tRNA + 517 EF-Tu.GTP.glyU-tRNA + 1128 EF-Tu.GTP.hisR-tRNA + 2115 EF-Tu.GTP.ile1-tRNA + 2914 EF-Tu.GTP.leu1-tRNA + 752 EF-Tu.GTP.leu2-tRNA + 705 EF-Tu.GTP.leuU-tRNA + 141 EF-Tu.GTP.leuW-tRNA + 376 EF-Tu.GTP.leuZ-tRNA + 1316 EF-Tu.GTP.lys1-tRNA + 1222 EF-Tu.GTP.met1-tRNA + 1269 EF-Tu.GTP.phe1-tRNA + 1316 EF-Tu.GTP.pro1-tRNA + 376 EF-Tu.GTP.pro2-tRNA + 94 EF-Tu.GTP.proL-tRNA + 376 EF-Tu.GTP.proM-tRNA + 423 EF-Tu.GTP.ser1-tRNA + 423 EF-Tu.GTP.ser2-tRNA + 329 EF-Tu.GTP.ser3-tRNA + 235 EF-Tu.GTP.serT-tRNA + 799 EF-Tu.GTP.serV-tRNA + 658 EF-Tu.GTP.thr1-tRNA + 235 EF-Tu.GTP.thr2-tRNA + 893 EF-Tu.GTP.thr3-tRNA + 141 EF-Tu.GTP.thrU-tRNA + 376 EF-Tu.GTP.trpT-tRNA + 1457 EF-Tu.GTP.tyr1-tRNA + 1504 EF-Tu.GTP.val1-tRNA + 423 EF-Tu.GTP.val2-tRNA + 329 EF-Tu.GTP.val3-tRNA + 189410 mg2 + rib_ini_b4041_47 -> rib_70_elo1_b4041_47_cplx. tl_elo_b4041_47_rib1, no gene assigned.
- 37835 H2O + rib_70_elo1_b4041_47_cplx -> 37835 EF-G.GDP + 37835 EF-Tu.GDP + 2209 ala1_tRNA + 940 ala2_tRNA + 2914 arg1_tRNA + 47 argX_tRNA + 1645 asn1_tRNA + 1786 asp1_tRNA + 235 cysT_tRNA + 47 fmet_tRNA + 987 gln1_tRNA + 376 gln2_tRNA + 2303 glu1_tRNA + 1598 gly1_tRNA + 470 glyU_tRNA + 75670 H+ + 1128 hisR_tRNA + 2115 ile1_tRNA + 2914 leu1_tRNA + 752 leu2_tRNA + 705 leuU_tRNA + 141 leuW_tRNA + 376 leuZ_tRNA + 1316 lys1_tRNA + 1222 met1_tRNA + 189410 mg2 + 1269 phe1_tRNA + 75670 Phosphate + 1316 pro1_tRNA + 376 pro2_tRNA + 94 proL_tRNA + 376 proM_tRNA + rib_70_elo2_b4041_47_cplx + 423 ser1_tRNA + 423 ser2_tRNA + 329 ser3_tRNA + 235 serT_tRNA + 799 serV_tRNA + 658 thr1_tRNA + 235 thr2_tRNA + 893 thr3_tRNA + 141 thrU_tRNA + 376 trpT_tRNA + 1457 tyr1_tRNA + 1504 val1_tRNA + 423 val2_tRNA + 329 val3_tRNA. tl_elo_b4041_47_rib2, no gene assigned.
- 121 EF-G.GTP + 13 EF-Tu.GTP.ala1-tRNA + 5 EF-Tu.GTP.ala2-tRNA + 6 EF-Tu.GTP.arg1-tRNA + 4 EF-Tu.GTP.asn1-tRNA + 4 EF-Tu.GTP.asp1-tRNA + 2 EF-Tu.GTP.cysT-tRNA + EF-Tu.GTP.gln1-tRNA + 6 EF-Tu.GTP.glu1-tRNA + 4 EF-Tu.GTP.gly1-tRNA + 4 EF-Tu.GTP.glyT-tRNA + 2 EF-Tu.GTP.hisR-tRNA + 15 EF-Tu.GTP.ile1-tRNA + 5 EF-Tu.GTP.leu1-tRNA + 2 EF-Tu.GTP.leu2-tRNA + 3 EF-Tu.GTP.leuU-tRNA + 2 EF-Tu.GTP.leuZ-tRNA + 3 EF-Tu.GTP.lys1-tRNA + 3 EF-Tu.GTP.met1-tRNA + 3 EF-Tu.GTP.phe1-tRNA + 4 EF-Tu.GTP.ser1-tRNA + EF-Tu.GTP.ser2-tRNA + EF-Tu.GTP.ser3-tRNA + 2 EF-Tu.GTP.serV-tRNA + 4 EF-Tu.GTP.thr1-tRNA + EF-Tu.GTP.thr2-tRNA + 5 EF-Tu.GTP.trpT-tRNA + 2 EF-Tu.GTP.tyr1-tRNA + 11 EF-Tu.GTP.val1-tRNA + 2 EF-Tu.GTP.val2-tRNA + EF-Tu.GTP.val3-tRNA + 605 mg2 + rib_ini_b4042_1 -> rib_70_elo1_b4042_1_cplx. tl_elo_b4042_1_rib1, no gene assigned.
- 120 H2O + rib_70_elo1_b4042_1_cplx -> 120 EF-G.GDP + 120 EF-Tu.GDP + 13 ala1_tRNA + 5 ala2_tRNA + 6 arg1_tRNA + 4 asn1_tRNA + 4 asp1_tRNA + 2 cysT_tRNA + fmet_tRNA + gln1_tRNA + 6 glu1_tRNA + 4 gly1_tRNA + 3 glyT_tRNA + 240 H+ + 2 hisR_tRNA + 15 ile1_tRNA + 5 leu1_tRNA + 2 leu2_tRNA + 3 leuU_tRNA + 2 leuZ_tRNA + 3 lys1_tRNA + 3 met1_tRNA + 605 mg2 + 3 phe1_tRNA + 240 Phosphate + rib_70_elo2_b4042_1_cplx + 4 ser1_tRNA + ser2_tRNA + ser3_tRNA + 2 serV_tRNA + 4 thr1_tRNA + thr2_tRNA + 5 trpT_tRNA + 2 tyr1_tRNA + 11 val1_tRNA + 2 val2_tRNA + val3_tRNA. tl_elo_b4042_1_rib2, no gene assigned.
- 363 EF-G.GTP + 39 EF-Tu.GTP.ala1-tRNA + 15 EF-Tu.GTP.ala2-tRNA + 18 EF-Tu.GTP.arg1-tRNA + 12 EF-Tu.GTP.asn1-tRNA + 12 EF-Tu.GTP.asp1-tRNA + 6 EF-Tu.GTP.cysT-tRNA + 3 EF-Tu.GTP.gln1-tRNA + 18 EF-Tu.GTP.glu1-tRNA + 12 EF-Tu.GTP.gly1-tRNA + 12 EF-Tu.GTP.glyT-tRNA + 6 EF-Tu.GTP.hisR-tRNA + 45 EF-Tu.GTP.ile1-tRNA + 15 EF-Tu.GTP.leu1-tRNA + 6 EF-Tu.GTP.leu2-tRNA + 9 EF-Tu.GTP.leuU-tRNA + 6 EF-Tu.GTP.leuZ-tRNA + 9 EF-Tu.GTP.lys1-tRNA + 9 EF-Tu.GTP.met1-tRNA + 9 EF-Tu.GTP.phe1-tRNA + 12 EF-Tu.GTP.ser1-tRNA + 3 EF-Tu.GTP.ser2-tRNA + 3 EF-Tu.GTP.ser3-tRNA + 6 EF-Tu.GTP.serV-tRNA + 12 EF-Tu.GTP.thr1-tRNA + 3 EF-Tu.GTP.thr2-tRNA + 15 EF-Tu.GTP.trpT-tRNA + 6 EF-Tu.GTP.tyr1-tRNA + 33 EF-Tu.GTP.val1-tRNA + 6 EF-Tu.GTP.val2-tRNA + 3 EF-Tu.GTP.val3-tRNA + 1815 mg2 + rib_ini_b4042_3 -> rib_70_elo1_b4042_3_cplx. tl_elo_b4042_3_rib1, no gene assigned.
- 360 H2O + rib_70_elo1_b4042_3_cplx -> 360 EF-G.GDP + 360 EF-Tu.GDP + 39 ala1_tRNA + 15 ala2_tRNA + 18 arg1_tRNA + 12 asn1_tRNA + 12 asp1_tRNA + 6 cysT_tRNA + 3 fmet_tRNA + 3 gln1_tRNA + 18 glu1_tRNA + 12 gly1_tRNA + 9 glyT_tRNA + 720 H+ + 6 hisR_tRNA + 45 ile1_tRNA + 15 leu1_tRNA + 6 leu2_tRNA + 9 leuU_tRNA + 6 leuZ_tRNA + 9 lys1_tRNA + 9 met1_tRNA + 1815 mg2 + 9 phe1_tRNA + 720 Phosphate + rib_70_elo2_b4042_3_cplx + 12 ser1_tRNA + 3 ser2_tRNA + 3 ser3_tRNA + 6 serV_tRNA + 12 thr1_tRNA + 3 thr2_tRNA + 15 trpT_tRNA + 6 tyr1_tRNA + 33 val1_tRNA + 6 val2_tRNA + 3 val3_tRNA. tl_elo_b4042_3_rib2, no gene assigned.
- 847 EF-G.GTP + 91 EF-Tu.GTP.ala1-tRNA + 35 EF-Tu.GTP.ala2-tRNA + 42 EF-Tu.GTP.arg1-tRNA + 28 EF-Tu.GTP.asn1-tRNA + 28 EF-Tu.GTP.asp1-tRNA + 14 EF-Tu.GTP.cysT-tRNA + 7 EF-Tu.GTP.gln1-tRNA + 42 EF-Tu.GTP.glu1-tRNA + 28 EF-Tu.GTP.gly1-tRNA + 28 EF-Tu.GTP.glyT-tRNA + 14 EF-Tu.GTP.hisR-tRNA + 105 EF-Tu.GTP.ile1-tRNA + 35 EF-Tu.GTP.leu1-tRNA + 14 EF-Tu.GTP.leu2-tRNA + 21 EF-Tu.GTP.leuU-tRNA + 14 EF-Tu.GTP.leuZ-tRNA + 21 EF-Tu.GTP.lys1-tRNA + 21 EF-Tu.GTP.met1-tRNA + 21 EF-Tu.GTP.phe1-tRNA + 28 EF-Tu.GTP.ser1-tRNA + 7 EF-Tu.GTP.ser2-tRNA + 7 EF-Tu.GTP.ser3-tRNA + 14 EF-Tu.GTP.serV-tRNA + 28 EF-Tu.GTP.thr1-tRNA + 7 EF-Tu.GTP.thr2-tRNA + 35 EF-Tu.GTP.trpT-tRNA + 14 EF-Tu.GTP.tyr1-tRNA + 77 EF-Tu.GTP.val1-tRNA + 14 EF-Tu.GTP.val2-tRNA + 7 EF-Tu.GTP.val3-tRNA + 4235 mg2 + rib_ini_b4042_7 -> rib_70_elo1_b4042_7_cplx. tl_elo_b4042_7_rib1, no gene assigned.
- 840 H2O + rib_70_elo1_b4042_7_cplx -> 840 EF-G.GDP + 840 EF-Tu.GDP + 91 ala1_tRNA + 35 ala2_tRNA + 42 arg1_tRNA + 28 asn1_tRNA + 28 asp1_tRNA + 14 cysT_tRNA + 7 fmet_tRNA + 7 gln1_tRNA + 42 glu1_tRNA + 28 gly1_tRNA + 21 glyT_tRNA + 1680 H+ + 14 hisR_tRNA + 105 ile1_tRNA + 35 leu1_tRNA + 14 leu2_tRNA + 21 leuU_tRNA + 14 leuZ_tRNA + 21 lys1_tRNA + 21 met1_tRNA + 4235 mg2 + 21 phe1_tRNA + 1680 Phosphate + rib_70_elo2_b4042_7_cplx + 28 ser1_tRNA + 7 ser2_tRNA + 7 ser3_tRNA + 14 serV_tRNA + 28 thr1_tRNA + 7 thr2_tRNA + 35 trpT_tRNA + 14 tyr1_tRNA + 77 val1_tRNA + 14 val2_tRNA + 7 val3_tRNA. tl_elo_b4042_7_rib2, no gene assigned.
- 3440 EF-G.GTP + 250 EF-Tu.GTP.ala1-tRNA + 60 EF-Tu.GTP.ala2-tRNA + 150 EF-Tu.GTP.arg1-tRNA + 10 EF-Tu.GTP.argU-tRNA + 60 EF-Tu.GTP.argX-tRNA + 130 EF-Tu.GTP.asn1-tRNA + 220 EF-Tu.GTP.asp1-tRNA + 70 EF-Tu.GTP.cysT-tRNA + 80 EF-Tu.GTP.gln1-tRNA + 50 EF-Tu.GTP.gln2-tRNA + 210 EF-Tu.GTP.glu1-tRNA + 230 EF-Tu.GTP.gly1-tRNA + 10 EF-Tu.GTP.glyT-tRNA + 40 EF-Tu.GTP.glyU-tRNA + 130 EF-Tu.GTP.hisR-tRNA + 190 EF-Tu.GTP.ile1-tRNA + 160 EF-Tu.GTP.leu1-tRNA + 50 EF-Tu.GTP.leu2-tRNA + 80 EF-Tu.GTP.leuU-tRNA + 20 EF-Tu.GTP.leuZ-tRNA + 150 EF-Tu.GTP.lys1-tRNA + 130 EF-Tu.GTP.met1-tRNA + 90 EF-Tu.GTP.phe1-tRNA + 120 EF-Tu.GTP.pro1-tRNA + 20 EF-Tu.GTP.pro2-tRNA + 10 EF-Tu.GTP.proM-tRNA + 30 EF-Tu.GTP.ser1-tRNA + 20 EF-Tu.GTP.ser2-tRNA + 50 EF-Tu.GTP.ser3-tRNA + 90 EF-Tu.GTP.serV-tRNA + 60 EF-Tu.GTP.thr1-tRNA + 10 EF-Tu.GTP.thr2-tRNA + 50 EF-Tu.GTP.thr3-tRNA + 20 EF-Tu.GTP.thrU-tRNA + 40 EF-Tu.GTP.trpT-tRNA + 130 EF-Tu.GTP.tyr1-tRNA + 160 EF-Tu.GTP.val1-tRNA + 20 EF-Tu.GTP.val2-tRNA + 40 EF-Tu.GTP.val3-tRNA + 17200 mg2 + rib_ini_b4049_10 -> rib_70_elo1_b4049_10_cplx. tl_elo_b4049_10_rib1, no gene assigned.
- 3430 H2O + rib_70_elo1_b4049_10_cplx -> 3430 EF-G.GDP + 3430 EF-Tu.GDP + 250 ala1_tRNA + 60 ala2_tRNA + 140 arg1_tRNA + 10 argU_tRNA + 60 argX_tRNA + 130 asn1_tRNA + 220 asp1_tRNA + 70 cysT_tRNA + 10 fmet_tRNA + 80 gln1_tRNA + 50 gln2_tRNA + 210 glu1_tRNA + 230 gly1_tRNA + 10 glyT_tRNA + 40 glyU_tRNA + 6860 H+ + 130 hisR_tRNA + 190 ile1_tRNA + 160 leu1_tRNA + 50 leu2_tRNA + 80 leuU_tRNA + 20 leuZ_tRNA + 150 lys1_tRNA + 130 met1_tRNA + 17200 mg2 + 90 phe1_tRNA + 6860 Phosphate + 120 pro1_tRNA + 20 pro2_tRNA + 10 proM_tRNA + rib_70_elo2_b4049_10_cplx + 30 ser1_tRNA + 20 ser2_tRNA + 50 ser3_tRNA + 90 serV_tRNA + 60 thr1_tRNA + 10 thr2_tRNA + 50 thr3_tRNA + 20 thrU_tRNA + 40 trpT_tRNA + 130 tyr1_tRNA + 160 val1_tRNA + 20 val2_tRNA + 40 val3_tRNA. tl_elo_b4049_10_rib2, no gene assigned.
- 344 EF-G.GTP + 25 EF-Tu.GTP.ala1-tRNA + 6 EF-Tu.GTP.ala2-tRNA + 15 EF-Tu.GTP.arg1-tRNA + EF-Tu.GTP.argU-tRNA + 6 EF-Tu.GTP.argX-tRNA + 13 EF-Tu.GTP.asn1-tRNA + 22 EF-Tu.GTP.asp1-tRNA + 7 EF-Tu.GTP.cysT-tRNA + 8 EF-Tu.GTP.gln1-tRNA + 5 EF-Tu.GTP.gln2-tRNA + 21 EF-Tu.GTP.glu1-tRNA + 23 EF-Tu.GTP.gly1-tRNA + EF-Tu.GTP.glyT-tRNA + 4 EF-Tu.GTP.glyU-tRNA + 13 EF-Tu.GTP.hisR-tRNA + 19 EF-Tu.GTP.ile1-tRNA + 16 EF-Tu.GTP.leu1-tRNA + 5 EF-Tu.GTP.leu2-tRNA + 8 EF-Tu.GTP.leuU-tRNA + 2 EF-Tu.GTP.leuZ-tRNA + 15 EF-Tu.GTP.lys1-tRNA + 13 EF-Tu.GTP.met1-tRNA + 9 EF-Tu.GTP.phe1-tRNA + 12 EF-Tu.GTP.pro1-tRNA + 2 EF-Tu.GTP.pro2-tRNA + EF-Tu.GTP.proM-tRNA + 3 EF-Tu.GTP.ser1-tRNA + 2 EF-Tu.GTP.ser2-tRNA + 5 EF-Tu.GTP.ser3-tRNA + 9 EF-Tu.GTP.serV-tRNA + 6 EF-Tu.GTP.thr1-tRNA + EF-Tu.GTP.thr2-tRNA + 5 EF-Tu.GTP.thr3-tRNA + 2 EF-Tu.GTP.thrU-tRNA + 4 EF-Tu.GTP.trpT-tRNA + 13 EF-Tu.GTP.tyr1-tRNA + 16 EF-Tu.GTP.val1-tRNA + 2 EF-Tu.GTP.val2-tRNA + 4 EF-Tu.GTP.val3-tRNA + 1720 mg2 + rib_ini_b4049_1 -> rib_70_elo1_b4049_1_cplx. tl_elo_b4049_1_rib1, no gene assigned.
- 343 H2O + rib_70_elo1_b4049_1_cplx -> 343 EF-G.GDP + 343 EF-Tu.GDP + 25 ala1_tRNA + 6 ala2_tRNA + 14 arg1_tRNA + argU_tRNA + 6 argX_tRNA + 13 asn1_tRNA + 22 asp1_tRNA + 7 cysT_tRNA + fmet_tRNA + 8 gln1_tRNA + 5 gln2_tRNA + 21 glu1_tRNA + 23 gly1_tRNA + glyT_tRNA + 4 glyU_tRNA + 686 H+ + 13 hisR_tRNA + 19 ile1_tRNA + 16 leu1_tRNA + 5 leu2_tRNA + 8 leuU_tRNA + 2 leuZ_tRNA + 15 lys1_tRNA + 13 met1_tRNA + 1720 mg2 + 9 phe1_tRNA + 686 Phosphate + 12 pro1_tRNA + 2 pro2_tRNA + proM_tRNA + rib_70_elo2_b4049_1_cplx + 3 ser1_tRNA + 2 ser2_tRNA + 5 ser3_tRNA + 9 serV_tRNA + 6 thr1_tRNA + thr2_tRNA + 5 thr3_tRNA + 2 thrU_tRNA + 4 trpT_tRNA + 13 tyr1_tRNA + 16 val1_tRNA + 2 val2_tRNA + 4 val3_tRNA. tl_elo_b4049_1_rib2, no gene assigned.
- 6880 EF-G.GTP + 500 EF-Tu.GTP.ala1-tRNA + 120 EF-Tu.GTP.ala2-tRNA + 300 EF-Tu.GTP.arg1-tRNA + 20 EF-Tu.GTP.argU-tRNA + 120 EF-Tu.GTP.argX-tRNA + 260 EF-Tu.GTP.asn1-tRNA + 440 EF-Tu.GTP.asp1-tRNA + 140 EF-Tu.GTP.cysT-tRNA + 160 EF-Tu.GTP.gln1-tRNA + 100 EF-Tu.GTP.gln2-tRNA + 420 EF-Tu.GTP.glu1-tRNA + 460 EF-Tu.GTP.gly1-tRNA + 20 EF-Tu.GTP.glyT-tRNA + 80 EF-Tu.GTP.glyU-tRNA + 260 EF-Tu.GTP.hisR-tRNA + 380 EF-Tu.GTP.ile1-tRNA + 320 EF-Tu.GTP.leu1-tRNA + 100 EF-Tu.GTP.leu2-tRNA + 160 EF-Tu.GTP.leuU-tRNA + 40 EF-Tu.GTP.leuZ-tRNA + 300 EF-Tu.GTP.lys1-tRNA + 260 EF-Tu.GTP.met1-tRNA + 180 EF-Tu.GTP.phe1-tRNA + 240 EF-Tu.GTP.pro1-tRNA + 40 EF-Tu.GTP.pro2-tRNA + 20 EF-Tu.GTP.proM-tRNA + 60 EF-Tu.GTP.ser1-tRNA + 40 EF-Tu.GTP.ser2-tRNA + 100 EF-Tu.GTP.ser3-tRNA + 180 EF-Tu.GTP.serV-tRNA + 120 EF-Tu.GTP.thr1-tRNA + 20 EF-Tu.GTP.thr2-tRNA + 100 EF-Tu.GTP.thr3-tRNA + 40 EF-Tu.GTP.thrU-tRNA + 80 EF-Tu.GTP.trpT-tRNA + 260 EF-Tu.GTP.tyr1-tRNA + 320 EF-Tu.GTP.val1-tRNA + 40 EF-Tu.GTP.val2-tRNA + 80 EF-Tu.GTP.val3-tRNA + 34400 mg2 + rib_ini_b4049_20 -> rib_70_elo1_b4049_20_cplx. tl_elo_b4049_20_rib1, no gene assigned.
- 6860 H2O + rib_70_elo1_b4049_20_cplx -> 6860 EF-G.GDP + 6860 EF-Tu.GDP + 500 ala1_tRNA + 120 ala2_tRNA + 280 arg1_tRNA + 20 argU_tRNA + 120 argX_tRNA + 260 asn1_tRNA + 440 asp1_tRNA + 140 cysT_tRNA + 20 fmet_tRNA + 160 gln1_tRNA + 100 gln2_tRNA + 420 glu1_tRNA + 460 gly1_tRNA + 20 glyT_tRNA + 80 glyU_tRNA + 13720 H+ + 260 hisR_tRNA + 380 ile1_tRNA + 320 leu1_tRNA + 100 leu2_tRNA + 160 leuU_tRNA + 40 leuZ_tRNA + 300 lys1_tRNA + 260 met1_tRNA + 34400 mg2 + 180 phe1_tRNA + 13720 Phosphate + 240 pro1_tRNA + 40 pro2_tRNA + 20 proM_tRNA + rib_70_elo2_b4049_20_cplx + 60 ser1_tRNA + 40 ser2_tRNA + 100 ser3_tRNA + 180 serV_tRNA + 120 thr1_tRNA + 20 thr2_tRNA + 100 thr3_tRNA + 40 thrU_tRNA + 80 trpT_tRNA + 260 tyr1_tRNA + 320 val1_tRNA + 40 val2_tRNA + 80 val3_tRNA. tl_elo_b4049_20_rib2, no gene assigned.
- 3580 EF-G.GTP + 280 EF-Tu.GTP.ala1-tRNA + 120 EF-Tu.GTP.ala2-tRNA + 240 EF-Tu.GTP.arg1-tRNA + 10 EF-Tu.GTP.argU-tRNA + 20 EF-Tu.GTP.argW-tRNA + 80 EF-Tu.GTP.asn1-tRNA + 170 EF-Tu.GTP.asp1-tRNA + 50 EF-Tu.GTP.cysT-tRNA + 80 EF-Tu.GTP.gln1-tRNA + 50 EF-Tu.GTP.gln2-tRNA + 240 EF-Tu.GTP.glu1-tRNA + 260 EF-Tu.GTP.gly1-tRNA + 30 EF-Tu.GTP.glyT-tRNA + 30 EF-Tu.GTP.glyU-tRNA + 100 EF-Tu.GTP.hisR-tRNA + 150 EF-Tu.GTP.ile1-tRNA + 180 EF-Tu.GTP.leu1-tRNA + 10 EF-Tu.GTP.leu2-tRNA + 110 EF-Tu.GTP.leuU-tRNA + 10 EF-Tu.GTP.leuW-tRNA + 30 EF-Tu.GTP.leuZ-tRNA + 120 EF-Tu.GTP.lys1-tRNA + 90 EF-Tu.GTP.met1-tRNA + 100 EF-Tu.GTP.phe1-tRNA + 100 EF-Tu.GTP.pro1-tRNA + 40 EF-Tu.GTP.pro2-tRNA + 20 EF-Tu.GTP.proL-tRNA + 50 EF-Tu.GTP.proM-tRNA + 40 EF-Tu.GTP.ser1-tRNA + 10 EF-Tu.GTP.ser2-tRNA + 30 EF-Tu.GTP.ser3-tRNA + 20 EF-Tu.GTP.serT-tRNA + 60 EF-Tu.GTP.serV-tRNA + 120 EF-Tu.GTP.thr1-tRNA + 20 EF-Tu.GTP.thr2-tRNA + 50 EF-Tu.GTP.thr3-tRNA + 50 EF-Tu.GTP.trpT-tRNA + 80 EF-Tu.GTP.tyr1-tRNA + 210 EF-Tu.GTP.val1-tRNA + 70 EF-Tu.GTP.val2-tRNA + 50 EF-Tu.GTP.val3-tRNA + 17900 mg2 + rib_ini_b4053_10 -> rib_70_elo1_b4053_10_cplx. tl_elo_b4053_10_rib1, no gene assigned.
- 3570 H2O + rib_70_elo1_b4053_10_cplx -> 3570 EF-G.GDP + 3570 EF-Tu.GDP + 280 ala1_tRNA + 120 ala2_tRNA + 240 arg1_tRNA + 10 argU_tRNA + 20 argW_tRNA + 80 asn1_tRNA + 160 asp1_tRNA + 50 cysT_tRNA + 10 fmet_tRNA + 80 gln1_tRNA + 50 gln2_tRNA + 240 glu1_tRNA + 260 gly1_tRNA + 30 glyT_tRNA + 30 glyU_tRNA + 7140 H+ + 100 hisR_tRNA + 150 ile1_tRNA + 180 leu1_tRNA + 10 leu2_tRNA + 110 leuU_tRNA + 10 leuW_tRNA + 30 leuZ_tRNA + 120 lys1_tRNA + 90 met1_tRNA + 17900 mg2 + 100 phe1_tRNA + 7140 Phosphate + 100 pro1_tRNA + 40 pro2_tRNA + 20 proL_tRNA + 50 proM_tRNA + rib_70_elo2_b4053_10_cplx + 40 ser1_tRNA + 10 ser2_tRNA + 30 ser3_tRNA + 20 serT_tRNA + 60 serV_tRNA + 120 thr1_tRNA + 20 thr2_tRNA + 50 thr3_tRNA + 50 trpT_tRNA + 80 tyr1_tRNA + 210 val1_tRNA + 70 val2_tRNA + 50 val3_tRNA. tl_elo_b4053_10_rib2, no gene assigned.
- 358 EF-G.GTP + 28 EF-Tu.GTP.ala1-tRNA + 12 EF-Tu.GTP.ala2-tRNA + 24 EF-Tu.GTP.arg1-tRNA + EF-Tu.GTP.argU-tRNA + 2 EF-Tu.GTP.argW-tRNA + 8 EF-Tu.GTP.asn1-tRNA + 17 EF-Tu.GTP.asp1-tRNA + 5 EF-Tu.GTP.cysT-tRNA + 8 EF-Tu.GTP.gln1-tRNA + 5 EF-Tu.GTP.gln2-tRNA + 24 EF-Tu.GTP.glu1-tRNA + 26 EF-Tu.GTP.gly1-tRNA + 3 EF-Tu.GTP.glyT-tRNA + 3 EF-Tu.GTP.glyU-tRNA + 10 EF-Tu.GTP.hisR-tRNA + 15 EF-Tu.GTP.ile1-tRNA + 18 EF-Tu.GTP.leu1-tRNA + EF-Tu.GTP.leu2-tRNA + 11 EF-Tu.GTP.leuU-tRNA + EF-Tu.GTP.leuW-tRNA + 3 EF-Tu.GTP.leuZ-tRNA + 12 EF-Tu.GTP.lys1-tRNA + 9 EF-Tu.GTP.met1-tRNA + 10 EF-Tu.GTP.phe1-tRNA + 10 EF-Tu.GTP.pro1-tRNA + 4 EF-Tu.GTP.pro2-tRNA + 2 EF-Tu.GTP.proL-tRNA + 5 EF-Tu.GTP.proM-tRNA + 4 EF-Tu.GTP.ser1-tRNA + EF-Tu.GTP.ser2-tRNA + 3 EF-Tu.GTP.ser3-tRNA + 2 EF-Tu.GTP.serT-tRNA + 6 EF-Tu.GTP.serV-tRNA + 12 EF-Tu.GTP.thr1-tRNA + 2 EF-Tu.GTP.thr2-tRNA + 5 EF-Tu.GTP.thr3-tRNA + 5 EF-Tu.GTP.trpT-tRNA + 8 EF-Tu.GTP.tyr1-tRNA + 21 EF-Tu.GTP.val1-tRNA + 7 EF-Tu.GTP.val2-tRNA + 5 EF-Tu.GTP.val3-tRNA + 1790 mg2 + rib_ini_b4053_1 -> rib_70_elo1_b4053_1_cplx. tl_elo_b4053_1_rib1, no gene assigned.
- 357 H2O + rib_70_elo1_b4053_1_cplx -> 357 EF-G.GDP + 357 EF-Tu.GDP + 28 ala1_tRNA + 12 ala2_tRNA + 24 arg1_tRNA + argU_tRNA + 2 argW_tRNA + 8 asn1_tRNA + 16 asp1_tRNA + 5 cysT_tRNA + fmet_tRNA + 8 gln1_tRNA + 5 gln2_tRNA + 24 glu1_tRNA + 26 gly1_tRNA + 3 glyT_tRNA + 3 glyU_tRNA + 714 H+ + 10 hisR_tRNA + 15 ile1_tRNA + 18 leu1_tRNA + leu2_tRNA + 11 leuU_tRNA + leuW_tRNA + 3 leuZ_tRNA + 12 lys1_tRNA + 9 met1_tRNA + 1790 mg2 + 10 phe1_tRNA + 714 Phosphate + 10 pro1_tRNA + 4 pro2_tRNA + 2 proL_tRNA + 5 proM_tRNA + rib_70_elo2_b4053_1_cplx + 4 ser1_tRNA + ser2_tRNA + 3 ser3_tRNA + 2 serT_tRNA + 6 serV_tRNA + 12 thr1_tRNA + 2 thr2_tRNA + 5 thr3_tRNA + 5 trpT_tRNA + 8 tyr1_tRNA + 21 val1_tRNA + 7 val2_tRNA + 5 val3_tRNA. tl_elo_b4053_1_rib2, no gene assigned.
- 7518 EF-G.GTP + 588 EF-Tu.GTP.ala1-tRNA + 252 EF-Tu.GTP.ala2-tRNA + 504 EF-Tu.GTP.arg1-tRNA + 21 EF-Tu.GTP.argU-tRNA + 42 EF-Tu.GTP.argW-tRNA + 168 EF-Tu.GTP.asn1-tRNA + 357 EF-Tu.GTP.asp1-tRNA + 105 EF-Tu.GTP.cysT-tRNA + 168 EF-Tu.GTP.gln1-tRNA + 105 EF-Tu.GTP.gln2-tRNA + 504 EF-Tu.GTP.glu1-tRNA + 546 EF-Tu.GTP.gly1-tRNA + 63 EF-Tu.GTP.glyT-tRNA + 63 EF-Tu.GTP.glyU-tRNA + 210 EF-Tu.GTP.hisR-tRNA + 315 EF-Tu.GTP.ile1-tRNA + 378 EF-Tu.GTP.leu1-tRNA + 21 EF-Tu.GTP.leu2-tRNA + 231 EF-Tu.GTP.leuU-tRNA + 21 EF-Tu.GTP.leuW-tRNA + 63 EF-Tu.GTP.leuZ-tRNA + 252 EF-Tu.GTP.lys1-tRNA + 189 EF-Tu.GTP.met1-tRNA + 210 EF-Tu.GTP.phe1-tRNA + 210 EF-Tu.GTP.pro1-tRNA + 84 EF-Tu.GTP.pro2-tRNA + 42 EF-Tu.GTP.proL-tRNA + 105 EF-Tu.GTP.proM-tRNA + 84 EF-Tu.GTP.ser1-tRNA + 21 EF-Tu.GTP.ser2-tRNA + 63 EF-Tu.GTP.ser3-tRNA + 42 EF-Tu.GTP.serT-tRNA + 126 EF-Tu.GTP.serV-tRNA + 252 EF-Tu.GTP.thr1-tRNA + 42 EF-Tu.GTP.thr2-tRNA + 105 EF-Tu.GTP.thr3-tRNA + 105 EF-Tu.GTP.trpT-tRNA + 168 EF-Tu.GTP.tyr1-tRNA + 441 EF-Tu.GTP.val1-tRNA + 147 EF-Tu.GTP.val2-tRNA + 105 EF-Tu.GTP.val3-tRNA + 37590 mg2 + rib_ini_b4053_21 -> rib_70_elo1_b4053_21_cplx. tl_elo_b4053_21_rib1, no gene assigned.
- 7497 H2O + rib_70_elo1_b4053_21_cplx -> 7497 EF-G.GDP + 7497 EF-Tu.GDP + 588 ala1_tRNA + 252 ala2_tRNA + 504 arg1_tRNA + 21 argU_tRNA + 42 argW_tRNA + 168 asn1_tRNA + 336 asp1_tRNA + 105 cysT_tRNA + 21 fmet_tRNA + 168 gln1_tRNA + 105 gln2_tRNA + 504 glu1_tRNA + 546 gly1_tRNA + 63 glyT_tRNA + 63 glyU_tRNA + 14994 H+ + 210 hisR_tRNA + 315 ile1_tRNA + 378 leu1_tRNA + 21 leu2_tRNA + 231 leuU_tRNA + 21 leuW_tRNA + 63 leuZ_tRNA + 252 lys1_tRNA + 189 met1_tRNA + 37590 mg2 + 210 phe1_tRNA + 14994 Phosphate + 210 pro1_tRNA + 84 pro2_tRNA + 42 proL_tRNA + 105 proM_tRNA + rib_70_elo2_b4053_21_cplx + 84 ser1_tRNA + 21 ser2_tRNA + 63 ser3_tRNA + 42 serT_tRNA + 126 serV_tRNA + 252 thr1_tRNA + 42 thr2_tRNA + 105 thr3_tRNA + 105 trpT_tRNA + 168 tyr1_tRNA + 441 val1_tRNA + 147 val2_tRNA + 105 val3_tRNA. tl_elo_b4053_21_rib2, no gene assigned.
- 4356 EF-G.GTP + 363 EF-Tu.GTP.ala1-tRNA + 198 EF-Tu.GTP.ala2-tRNA + 253 EF-Tu.GTP.arg1-tRNA + 187 EF-Tu.GTP.asn1-tRNA + 209 EF-Tu.GTP.asp1-tRNA + 55 EF-Tu.GTP.cysT-tRNA + 77 EF-Tu.GTP.gln1-tRNA + 88 EF-Tu.GTP.gln2-tRNA + 286 EF-Tu.GTP.glu1-tRNA + 220 EF-Tu.GTP.gly1-tRNA + 55 EF-Tu.GTP.glyT-tRNA + 55 EF-Tu.GTP.glyU-tRNA + 66 EF-Tu.GTP.hisR-tRNA + 176 EF-Tu.GTP.ile1-tRNA + 11 EF-Tu.GTP.ile2-tRNA + 176 EF-Tu.GTP.leu1-tRNA + 66 EF-Tu.GTP.leu2-tRNA + 143 EF-Tu.GTP.leuU-tRNA + 11 EF-Tu.GTP.leuW-tRNA + 77 EF-Tu.GTP.leuZ-tRNA + 143 EF-Tu.GTP.lys1-tRNA + 110 EF-Tu.GTP.met1-tRNA + 187 EF-Tu.GTP.phe1-tRNA + 77 EF-Tu.GTP.pro1-tRNA + 44 EF-Tu.GTP.pro2-tRNA + 22 EF-Tu.GTP.proL-tRNA + 55 EF-Tu.GTP.proM-tRNA + 33 EF-Tu.GTP.ser1-tRNA + 11 EF-Tu.GTP.ser2-tRNA + 33 EF-Tu.GTP.ser3-tRNA + 11 EF-Tu.GTP.serT-tRNA + 143 EF-Tu.GTP.serV-tRNA + 44 EF-Tu.GTP.thr1-tRNA + 44 EF-Tu.GTP.thr2-tRNA + 44 EF-Tu.GTP.thr3-tRNA + 33 EF-Tu.GTP.thrU-tRNA + 55 EF-Tu.GTP.trpT-tRNA + 165 EF-Tu.GTP.tyr1-tRNA + 231 EF-Tu.GTP.val1-tRNA + 55 EF-Tu.GTP.val2-tRNA + 44 EF-Tu.GTP.val3-tRNA + 21780 mg2 + rib_ini_b4054_11 -> rib_70_elo1_b4054_11_cplx. tl_elo_b4054_11_rib1, no gene assigned.
- 4345 H2O + rib_70_elo1_b4054_11_cplx -> 4345 EF-G.GDP + 4345 EF-Tu.GDP + 363 ala1_tRNA + 198 ala2_tRNA + 253 arg1_tRNA + 187 asn1_tRNA + 209 asp1_tRNA + 55 cysT_tRNA + 11 fmet_tRNA + 77 gln1_tRNA + 88 gln2_tRNA + 286 glu1_tRNA + 220 gly1_tRNA + 55 glyT_tRNA + 55 glyU_tRNA + 8690 H+ + 66 hisR_tRNA + 176 ile1_tRNA + 11 ile2_tRNA + 176 leu1_tRNA + 66 leu2_tRNA + 143 leuU_tRNA + 11 leuW_tRNA + 77 leuZ_tRNA + 143 lys1_tRNA + 99 met1_tRNA + 21780 mg2 + 187 phe1_tRNA + 8690 Phosphate + 77 pro1_tRNA + 44 pro2_tRNA + 22 proL_tRNA + 55 proM_tRNA + rib_70_elo2_b4054_11_cplx + 33 ser1_tRNA + 11 ser2_tRNA + 33 ser3_tRNA + 11 serT_tRNA + 143 serV_tRNA + 44 thr1_tRNA + 44 thr2_tRNA + 44 thr3_tRNA + 33 thrU_tRNA + 55 trpT_tRNA + 165 tyr1_tRNA + 231 val1_tRNA + 55 val2_tRNA + 44 val3_tRNA. tl_elo_b4054_11_rib2, no gene assigned.
- 396 EF-G.GTP + 33 EF-Tu.GTP.ala1-tRNA + 18 EF-Tu.GTP.ala2-tRNA + 23 EF-Tu.GTP.arg1-tRNA + 17 EF-Tu.GTP.asn1-tRNA + 19 EF-Tu.GTP.asp1-tRNA + 5 EF-Tu.GTP.cysT-tRNA + 7 EF-Tu.GTP.gln1-tRNA + 8 EF-Tu.GTP.gln2-tRNA + 26 EF-Tu.GTP.glu1-tRNA + 20 EF-Tu.GTP.gly1-tRNA + 5 EF-Tu.GTP.glyT-tRNA + 5 EF-Tu.GTP.glyU-tRNA + 6 EF-Tu.GTP.hisR-tRNA + 16 EF-Tu.GTP.ile1-tRNA + EF-Tu.GTP.ile2-tRNA + 16 EF-Tu.GTP.leu1-tRNA + 6 EF-Tu.GTP.leu2-tRNA + 13 EF-Tu.GTP.leuU-tRNA + EF-Tu.GTP.leuW-tRNA + 7 EF-Tu.GTP.leuZ-tRNA + 13 EF-Tu.GTP.lys1-tRNA + 10 EF-Tu.GTP.met1-tRNA + 17 EF-Tu.GTP.phe1-tRNA + 7 EF-Tu.GTP.pro1-tRNA + 4 EF-Tu.GTP.pro2-tRNA + 2 EF-Tu.GTP.proL-tRNA + 5 EF-Tu.GTP.proM-tRNA + 3 EF-Tu.GTP.ser1-tRNA + EF-Tu.GTP.ser2-tRNA + 3 EF-Tu.GTP.ser3-tRNA + EF-Tu.GTP.serT-tRNA + 13 EF-Tu.GTP.serV-tRNA + 4 EF-Tu.GTP.thr1-tRNA + 4 EF-Tu.GTP.thr2-tRNA + 4 EF-Tu.GTP.thr3-tRNA + 3 EF-Tu.GTP.thrU-tRNA + 5 EF-Tu.GTP.trpT-tRNA + 15 EF-Tu.GTP.tyr1-tRNA + 21 EF-Tu.GTP.val1-tRNA + 5 EF-Tu.GTP.val2-tRNA + 4 EF-Tu.GTP.val3-tRNA + 1980 mg2 + rib_ini_b4054_1 -> rib_70_elo1_b4054_1_cplx. tl_elo_b4054_1_rib1, no gene assigned.
- 395 H2O + rib_70_elo1_b4054_1_cplx -> 395 EF-G.GDP + 395 EF-Tu.GDP + 33 ala1_tRNA + 18 ala2_tRNA + 23 arg1_tRNA + 17 asn1_tRNA + 19 asp1_tRNA + 5 cysT_tRNA + fmet_tRNA + 7 gln1_tRNA + 8 gln2_tRNA + 26 glu1_tRNA + 20 gly1_tRNA + 5 glyT_tRNA + 5 glyU_tRNA + 790 H+ + 6 hisR_tRNA + 16 ile1_tRNA + ile2_tRNA + 16 leu1_tRNA + 6 leu2_tRNA + 13 leuU_tRNA + leuW_tRNA + 7 leuZ_tRNA + 13 lys1_tRNA + 9 met1_tRNA + 1980 mg2 + 17 phe1_tRNA + 790 Phosphate + 7 pro1_tRNA + 4 pro2_tRNA + 2 proL_tRNA + 5 proM_tRNA + rib_70_elo2_b4054_1_cplx + 3 ser1_tRNA + ser2_tRNA + 3 ser3_tRNA + serT_tRNA + 13 serV_tRNA + 4 thr1_tRNA + 4 thr2_tRNA + 4 thr3_tRNA + 3 thrU_tRNA + 5 trpT_tRNA + 15 tyr1_tRNA + 21 val1_tRNA + 5 val2_tRNA + 4 val3_tRNA. tl_elo_b4054_1_rib2, no gene assigned.
- 9108 EF-G.GTP + 759 EF-Tu.GTP.ala1-tRNA + 414 EF-Tu.GTP.ala2-tRNA + 529 EF-Tu.GTP.arg1-tRNA + 391 EF-Tu.GTP.asn1-tRNA + 437 EF-Tu.GTP.asp1-tRNA + 115 EF-Tu.GTP.cysT-tRNA + 161 EF-Tu.GTP.gln1-tRNA + 184 EF-Tu.GTP.gln2-tRNA + 598 EF-Tu.GTP.glu1-tRNA + 460 EF-Tu.GTP.gly1-tRNA + 115 EF-Tu.GTP.glyT-tRNA + 115 EF-Tu.GTP.glyU-tRNA + 138 EF-Tu.GTP.hisR-tRNA + 368 EF-Tu.GTP.ile1-tRNA + 23 EF-Tu.GTP.ile2-tRNA + 368 EF-Tu.GTP.leu1-tRNA + 138 EF-Tu.GTP.leu2-tRNA + 299 EF-Tu.GTP.leuU-tRNA + 23 EF-Tu.GTP.leuW-tRNA + 161 EF-Tu.GTP.leuZ-tRNA + 299 EF-Tu.GTP.lys1-tRNA + 230 EF-Tu.GTP.met1-tRNA + 391 EF-Tu.GTP.phe1-tRNA + 161 EF-Tu.GTP.pro1-tRNA + 92 EF-Tu.GTP.pro2-tRNA + 46 EF-Tu.GTP.proL-tRNA + 115 EF-Tu.GTP.proM-tRNA + 69 EF-Tu.GTP.ser1-tRNA + 23 EF-Tu.GTP.ser2-tRNA + 69 EF-Tu.GTP.ser3-tRNA + 23 EF-Tu.GTP.serT-tRNA + 299 EF-Tu.GTP.serV-tRNA + 92 EF-Tu.GTP.thr1-tRNA + 92 EF-Tu.GTP.thr2-tRNA + 92 EF-Tu.GTP.thr3-tRNA + 69 EF-Tu.GTP.thrU-tRNA + 115 EF-Tu.GTP.trpT-tRNA + 345 EF-Tu.GTP.tyr1-tRNA + 483 EF-Tu.GTP.val1-tRNA + 115 EF-Tu.GTP.val2-tRNA + 92 EF-Tu.GTP.val3-tRNA + 45540 mg2 + rib_ini_b4054_23 -> rib_70_elo1_b4054_23_cplx. tl_elo_b4054_23_rib1, no gene assigned.
- 9085 H2O + rib_70_elo1_b4054_23_cplx -> 9085 EF-G.GDP + 9085 EF-Tu.GDP + 759 ala1_tRNA + 414 ala2_tRNA + 529 arg1_tRNA + 391 asn1_tRNA + 437 asp1_tRNA + 115 cysT_tRNA + 23 fmet_tRNA + 161 gln1_tRNA + 184 gln2_tRNA + 598 glu1_tRNA + 460 gly1_tRNA + 115 glyT_tRNA + 115 glyU_tRNA + 18170 H+ + 138 hisR_tRNA + 368 ile1_tRNA + 23 ile2_tRNA + 368 leu1_tRNA + 138 leu2_tRNA + 299 leuU_tRNA + 23 leuW_tRNA + 161 leuZ_tRNA + 299 lys1_tRNA + 207 met1_tRNA + 45540 mg2 + 391 phe1_tRNA + 18170 Phosphate + 161 pro1_tRNA + 92 pro2_tRNA + 46 proL_tRNA + 115 proM_tRNA + rib_70_elo2_b4054_23_cplx + 69 ser1_tRNA + 23 ser2_tRNA + 69 ser3_tRNA + 23 serT_tRNA + 299 serV_tRNA + 92 thr1_tRNA + 92 thr2_tRNA + 92 thr3_tRNA + 69 thrU_tRNA + 115 trpT_tRNA + 345 tyr1_tRNA + 483 val1_tRNA + 115 val2_tRNA + 92 val3_tRNA. tl_elo_b4054_23_rib2, no gene assigned.
- 3068 EF-G.GTP + 208 EF-Tu.GTP.ala1-tRNA + 91 EF-Tu.GTP.ala2-tRNA + 156 EF-Tu.GTP.arg1-tRNA + 13 EF-Tu.GTP.argW-tRNA + 195 EF-Tu.GTP.asn1-tRNA + 182 EF-Tu.GTP.asp1-tRNA + 13 EF-Tu.GTP.cysT-tRNA + 52 EF-Tu.GTP.gln1-tRNA + 52 EF-Tu.GTP.gln2-tRNA + 143 EF-Tu.GTP.glu1-tRNA + 143 EF-Tu.GTP.gly1-tRNA + 52 EF-Tu.GTP.glyU-tRNA + 39 EF-Tu.GTP.hisR-tRNA + 208 EF-Tu.GTP.ile1-tRNA + 78 EF-Tu.GTP.leu1-tRNA + 26 EF-Tu.GTP.leu2-tRNA + 52 EF-Tu.GTP.leuU-tRNA + 13 EF-Tu.GTP.leuW-tRNA + 13 EF-Tu.GTP.leuZ-tRNA + 156 EF-Tu.GTP.lys1-tRNA + 52 EF-Tu.GTP.met1-tRNA + 169 EF-Tu.GTP.phe1-tRNA + 65 EF-Tu.GTP.pro1-tRNA + 52 EF-Tu.GTP.pro2-tRNA + 26 EF-Tu.GTP.proL-tRNA + 65 EF-Tu.GTP.proM-tRNA + 39 EF-Tu.GTP.ser1-tRNA + 39 EF-Tu.GTP.ser2-tRNA + 39 EF-Tu.GTP.ser3-tRNA + 52 EF-Tu.GTP.serT-tRNA + 91 EF-Tu.GTP.serV-tRNA + 52 EF-Tu.GTP.thr1-tRNA + 26 EF-Tu.GTP.thr2-tRNA + 52 EF-Tu.GTP.thr3-tRNA + 39 EF-Tu.GTP.thrU-tRNA + 65 EF-Tu.GTP.trpT-tRNA + 52 EF-Tu.GTP.tyr1-tRNA + 91 EF-Tu.GTP.val1-tRNA + 52 EF-Tu.GTP.val2-tRNA + 65 EF-Tu.GTP.val3-tRNA + 15340 mg2 + rib_ini_b4055_13 -> rib_70_elo1_b4055_13_cplx. tl_elo_b4055_13_rib1, no gene assigned.
- 3055 H2O + rib_70_elo1_b4055_13_cplx -> 3055 EF-G.GDP + 3055 EF-Tu.GDP + 208 ala1_tRNA + 91 ala2_tRNA + 156 arg1_tRNA + 13 argW_tRNA + 195 asn1_tRNA + 182 asp1_tRNA + 13 cysT_tRNA + 13 fmet_tRNA + 52 gln1_tRNA + 52 gln2_tRNA + 143 glu1_tRNA + 143 gly1_tRNA + 52 glyU_tRNA + 6110 H+ + 39 hisR_tRNA + 208 ile1_tRNA + 78 leu1_tRNA + 26 leu2_tRNA + 52 leuU_tRNA + 13 leuW_tRNA + 13 leuZ_tRNA + 156 lys1_tRNA + 52 met1_tRNA + 15340 mg2 + 169 phe1_tRNA + 6110 Phosphate + 65 pro1_tRNA + 52 pro2_tRNA + 26 proL_tRNA + 65 proM_tRNA + rib_70_elo2_b4055_13_cplx + 39 ser1_tRNA + 39 ser2_tRNA + 39 ser3_tRNA + 52 serT_tRNA + 91 serV_tRNA + 52 thr1_tRNA + 26 thr2_tRNA + 52 thr3_tRNA + 39 thrU_tRNA + 65 trpT_tRNA + 39 tyr1_tRNA + 91 val1_tRNA + 52 val2_tRNA + 65 val3_tRNA. tl_elo_b4055_13_rib2, no gene assigned.
- 236 EF-G.GTP + 16 EF-Tu.GTP.ala1-tRNA + 7 EF-Tu.GTP.ala2-tRNA + 12 EF-Tu.GTP.arg1-tRNA + EF-Tu.GTP.argW-tRNA + 15 EF-Tu.GTP.asn1-tRNA + 14 EF-Tu.GTP.asp1-tRNA + EF-Tu.GTP.cysT-tRNA + 4 EF-Tu.GTP.gln1-tRNA + 4 EF-Tu.GTP.gln2-tRNA + 11 EF-Tu.GTP.glu1-tRNA + 11 EF-Tu.GTP.gly1-tRNA + 4 EF-Tu.GTP.glyU-tRNA + 3 EF-Tu.GTP.hisR-tRNA + 16 EF-Tu.GTP.ile1-tRNA + 6 EF-Tu.GTP.leu1-tRNA + 2 EF-Tu.GTP.leu2-tRNA + 4 EF-Tu.GTP.leuU-tRNA + EF-Tu.GTP.leuW-tRNA + EF-Tu.GTP.leuZ-tRNA + 12 EF-Tu.GTP.lys1-tRNA + 4 EF-Tu.GTP.met1-tRNA + 13 EF-Tu.GTP.phe1-tRNA + 5 EF-Tu.GTP.pro1-tRNA + 4 EF-Tu.GTP.pro2-tRNA + 2 EF-Tu.GTP.proL-tRNA + 5 EF-Tu.GTP.proM-tRNA + 3 EF-Tu.GTP.ser1-tRNA + 3 EF-Tu.GTP.ser2-tRNA + 3 EF-Tu.GTP.ser3-tRNA + 4 EF-Tu.GTP.serT-tRNA + 7 EF-Tu.GTP.serV-tRNA + 4 EF-Tu.GTP.thr1-tRNA + 2 EF-Tu.GTP.thr2-tRNA + 4 EF-Tu.GTP.thr3-tRNA + 3 EF-Tu.GTP.thrU-tRNA + 5 EF-Tu.GTP.trpT-tRNA + 4 EF-Tu.GTP.tyr1-tRNA + 7 EF-Tu.GTP.val1-tRNA + 4 EF-Tu.GTP.val2-tRNA + 5 EF-Tu.GTP.val3-tRNA + 1180 mg2 + rib_ini_b4055_1 -> rib_70_elo1_b4055_1_cplx. tl_elo_b4055_1_rib1, no gene assigned.
- 235 H2O + rib_70_elo1_b4055_1_cplx -> 235 EF-G.GDP + 235 EF-Tu.GDP + 16 ala1_tRNA + 7 ala2_tRNA + 12 arg1_tRNA + argW_tRNA + 15 asn1_tRNA + 14 asp1_tRNA + cysT_tRNA + fmet_tRNA + 4 gln1_tRNA + 4 gln2_tRNA + 11 glu1_tRNA + 11 gly1_tRNA + 4 glyU_tRNA + 470 H+ + 3 hisR_tRNA + 16 ile1_tRNA + 6 leu1_tRNA + 2 leu2_tRNA + 4 leuU_tRNA + leuW_tRNA + leuZ_tRNA + 12 lys1_tRNA + 4 met1_tRNA + 1180 mg2 + 13 phe1_tRNA + 470 Phosphate + 5 pro1_tRNA + 4 pro2_tRNA + 2 proL_tRNA + 5 proM_tRNA + rib_70_elo2_b4055_1_cplx + 3 ser1_tRNA + 3 ser2_tRNA + 3 ser3_tRNA + 4 serT_tRNA + 7 serV_tRNA + 4 thr1_tRNA + 2 thr2_tRNA + 4 thr3_tRNA + 3 thrU_tRNA + 5 trpT_tRNA + 3 tyr1_tRNA + 7 val1_tRNA + 4 val2_tRNA + 5 val3_tRNA. tl_elo_b4055_1_rib2, no gene assigned.
- 1416 EF-G.GTP + 96 EF-Tu.GTP.ala1-tRNA + 42 EF-Tu.GTP.ala2-tRNA + 72 EF-Tu.GTP.arg1-tRNA + 6 EF-Tu.GTP.argW-tRNA + 90 EF-Tu.GTP.asn1-tRNA + 84 EF-Tu.GTP.asp1-tRNA + 6 EF-Tu.GTP.cysT-tRNA + 24 EF-Tu.GTP.gln1-tRNA + 24 EF-Tu.GTP.gln2-tRNA + 66 EF-Tu.GTP.glu1-tRNA + 66 EF-Tu.GTP.gly1-tRNA + 24 EF-Tu.GTP.glyU-tRNA + 18 EF-Tu.GTP.hisR-tRNA + 96 EF-Tu.GTP.ile1-tRNA + 36 EF-Tu.GTP.leu1-tRNA + 12 EF-Tu.GTP.leu2-tRNA + 24 EF-Tu.GTP.leuU-tRNA + 6 EF-Tu.GTP.leuW-tRNA + 6 EF-Tu.GTP.leuZ-tRNA + 72 EF-Tu.GTP.lys1-tRNA + 24 EF-Tu.GTP.met1-tRNA + 78 EF-Tu.GTP.phe1-tRNA + 30 EF-Tu.GTP.pro1-tRNA + 24 EF-Tu.GTP.pro2-tRNA + 12 EF-Tu.GTP.proL-tRNA + 30 EF-Tu.GTP.proM-tRNA + 18 EF-Tu.GTP.ser1-tRNA + 18 EF-Tu.GTP.ser2-tRNA + 18 EF-Tu.GTP.ser3-tRNA + 24 EF-Tu.GTP.serT-tRNA + 42 EF-Tu.GTP.serV-tRNA + 24 EF-Tu.GTP.thr1-tRNA + 12 EF-Tu.GTP.thr2-tRNA + 24 EF-Tu.GTP.thr3-tRNA + 18 EF-Tu.GTP.thrU-tRNA + 30 EF-Tu.GTP.trpT-tRNA + 24 EF-Tu.GTP.tyr1-tRNA + 42 EF-Tu.GTP.val1-tRNA + 24 EF-Tu.GTP.val2-tRNA + 30 EF-Tu.GTP.val3-tRNA + 7080 mg2 + rib_ini_b4055_6 -> rib_70_elo1_b4055_6_cplx. tl_elo_b4055_6_rib1, no gene assigned.
- 1410 H2O + rib_70_elo1_b4055_6_cplx -> 1410 EF-G.GDP + 1410 EF-Tu.GDP + 96 ala1_tRNA + 42 ala2_tRNA + 72 arg1_tRNA + 6 argW_tRNA + 90 asn1_tRNA + 84 asp1_tRNA + 6 cysT_tRNA + 6 fmet_tRNA + 24 gln1_tRNA + 24 gln2_tRNA + 66 glu1_tRNA + 66 gly1_tRNA + 24 glyU_tRNA + 2820 H+ + 18 hisR_tRNA + 96 ile1_tRNA + 36 leu1_tRNA + 12 leu2_tRNA + 24 leuU_tRNA + 6 leuW_tRNA + 6 leuZ_tRNA + 72 lys1_tRNA + 24 met1_tRNA + 7080 mg2 + 78 phe1_tRNA + 2820 Phosphate + 30 pro1_tRNA + 24 pro2_tRNA + 12 proL_tRNA + 30 proM_tRNA + rib_70_elo2_b4055_6_cplx + 18 ser1_tRNA + 18 ser2_tRNA + 18 ser3_tRNA + 24 serT_tRNA + 42 serV_tRNA + 24 thr1_tRNA + 12 thr2_tRNA + 24 thr3_tRNA + 18 thrU_tRNA + 30 trpT_tRNA + 18 tyr1_tRNA + 42 val1_tRNA + 24 val2_tRNA + 30 val3_tRNA. tl_elo_b4055_6_rib2, no gene assigned.
- 8768 EF-G.GTP + 768 EF-Tu.GTP.ala1-tRNA + 352 EF-Tu.GTP.ala2-tRNA + 304 EF-Tu.GTP.arg1-tRNA + 16 EF-Tu.GTP.argU-tRNA + 16 EF-Tu.GTP.argX-tRNA + 288 EF-Tu.GTP.asn1-tRNA + 176 EF-Tu.GTP.asp1-tRNA + 32 EF-Tu.GTP.cysT-tRNA + 128 EF-Tu.GTP.gln1-tRNA + 48 EF-Tu.GTP.gln2-tRNA + 256 EF-Tu.GTP.glu1-tRNA + 752 EF-Tu.GTP.gly1-tRNA + 16 EF-Tu.GTP.glyT-tRNA + 160 EF-Tu.GTP.glyU-tRNA + 144 EF-Tu.GTP.hisR-tRNA + 736 EF-Tu.GTP.ile1-tRNA + 704 EF-Tu.GTP.leu1-tRNA + 80 EF-Tu.GTP.leu2-tRNA + 256 EF-Tu.GTP.leuU-tRNA + 16 EF-Tu.GTP.leuZ-tRNA + 256 EF-Tu.GTP.lys1-tRNA + 352 EF-Tu.GTP.met1-tRNA + 672 EF-Tu.GTP.phe1-tRNA + 176 EF-Tu.GTP.pro1-tRNA + 16 EF-Tu.GTP.pro2-tRNA + 16 EF-Tu.GTP.proM-tRNA + 96 EF-Tu.GTP.ser1-tRNA + 96 EF-Tu.GTP.ser2-tRNA + 80 EF-Tu.GTP.ser3-tRNA + 80 EF-Tu.GTP.serT-tRNA + 128 EF-Tu.GTP.serV-tRNA + 240 EF-Tu.GTP.thr1-tRNA + 32 EF-Tu.GTP.thr2-tRNA + 112 EF-Tu.GTP.thr3-tRNA + 32 EF-Tu.GTP.thrU-tRNA + 128 EF-Tu.GTP.trpT-tRNA + 304 EF-Tu.GTP.tyr1-tRNA + 480 EF-Tu.GTP.val1-tRNA + 112 EF-Tu.GTP.val2-tRNA + 112 EF-Tu.GTP.val3-tRNA + 43840 mg2 + rib_ini_b4067_16 -> rib_70_elo1_b4067_16_cplx. tl_elo_b4067_16_rib1, no gene assigned.
- 8752 H2O + rib_70_elo1_b4067_16_cplx -> 8752 EF-G.GDP + 8752 EF-Tu.GDP + 768 ala1_tRNA + 352 ala2_tRNA + 304 arg1_tRNA + 16 argU_tRNA + 16 argX_tRNA + 288 asn1_tRNA + 176 asp1_tRNA + 32 cysT_tRNA + 16 fmet_tRNA + 128 gln1_tRNA + 48 gln2_tRNA + 256 glu1_tRNA + 752 gly1_tRNA + 16 glyT_tRNA + 160 glyU_tRNA + 17504 H+ + 128 hisR_tRNA + 736 ile1_tRNA + 704 leu1_tRNA + 80 leu2_tRNA + 256 leuU_tRNA + 16 leuZ_tRNA + 256 lys1_tRNA + 352 met1_tRNA + 43840 mg2 + 672 phe1_tRNA + 17504 Phosphate + 176 pro1_tRNA + 16 pro2_tRNA + 16 proM_tRNA + rib_70_elo2_b4067_16_cplx + 96 ser1_tRNA + 96 ser2_tRNA + 80 ser3_tRNA + 80 serT_tRNA + 128 serV_tRNA + 240 thr1_tRNA + 32 thr2_tRNA + 112 thr3_tRNA + 32 thrU_tRNA + 128 trpT_tRNA + 304 tyr1_tRNA + 480 val1_tRNA + 112 val2_tRNA + 112 val3_tRNA. tl_elo_b4067_16_rib2, no gene assigned.
- 548 EF-G.GTP + 48 EF-Tu.GTP.ala1-tRNA + 22 EF-Tu.GTP.ala2-tRNA + 19 EF-Tu.GTP.arg1-tRNA + EF-Tu.GTP.argU-tRNA + EF-Tu.GTP.argX-tRNA + 18 EF-Tu.GTP.asn1-tRNA + 11 EF-Tu.GTP.asp1-tRNA + 2 EF-Tu.GTP.cysT-tRNA + 8 EF-Tu.GTP.gln1-tRNA + 3 EF-Tu.GTP.gln2-tRNA + 16 EF-Tu.GTP.glu1-tRNA + 47 EF-Tu.GTP.gly1-tRNA + EF-Tu.GTP.glyT-tRNA + 10 EF-Tu.GTP.glyU-tRNA + 9 EF-Tu.GTP.hisR-tRNA + 46 EF-Tu.GTP.ile1-tRNA + 44 EF-Tu.GTP.leu1-tRNA + 5 EF-Tu.GTP.leu2-tRNA + 16 EF-Tu.GTP.leuU-tRNA + EF-Tu.GTP.leuZ-tRNA + 16 EF-Tu.GTP.lys1-tRNA + 22 EF-Tu.GTP.met1-tRNA + 42 EF-Tu.GTP.phe1-tRNA + 11 EF-Tu.GTP.pro1-tRNA + EF-Tu.GTP.pro2-tRNA + EF-Tu.GTP.proM-tRNA + 6 EF-Tu.GTP.ser1-tRNA + 6 EF-Tu.GTP.ser2-tRNA + 5 EF-Tu.GTP.ser3-tRNA + 5 EF-Tu.GTP.serT-tRNA + 8 EF-Tu.GTP.serV-tRNA + 15 EF-Tu.GTP.thr1-tRNA + 2 EF-Tu.GTP.thr2-tRNA + 7 EF-Tu.GTP.thr3-tRNA + 2 EF-Tu.GTP.thrU-tRNA + 8 EF-Tu.GTP.trpT-tRNA + 19 EF-Tu.GTP.tyr1-tRNA + 30 EF-Tu.GTP.val1-tRNA + 7 EF-Tu.GTP.val2-tRNA + 7 EF-Tu.GTP.val3-tRNA + 2740 mg2 + rib_ini_b4067_1 -> rib_70_elo1_b4067_1_cplx. tl_elo_b4067_1_rib1, no gene assigned.
- 547 H2O + rib_70_elo1_b4067_1_cplx -> 547 EF-G.GDP + 547 EF-Tu.GDP + 48 ala1_tRNA + 22 ala2_tRNA + 19 arg1_tRNA + argU_tRNA + argX_tRNA + 18 asn1_tRNA + 11 asp1_tRNA + 2 cysT_tRNA + fmet_tRNA + 8 gln1_tRNA + 3 gln2_tRNA + 16 glu1_tRNA + 47 gly1_tRNA + glyT_tRNA + 10 glyU_tRNA + 1094 H+ + 8 hisR_tRNA + 46 ile1_tRNA + 44 leu1_tRNA + 5 leu2_tRNA + 16 leuU_tRNA + leuZ_tRNA + 16 lys1_tRNA + 22 met1_tRNA + 2740 mg2 + 42 phe1_tRNA + 1094 Phosphate + 11 pro1_tRNA + pro2_tRNA + proM_tRNA + rib_70_elo2_b4067_1_cplx + 6 ser1_tRNA + 6 ser2_tRNA + 5 ser3_tRNA + 5 serT_tRNA + 8 serV_tRNA + 15 thr1_tRNA + 2 thr2_tRNA + 7 thr3_tRNA + 2 thrU_tRNA + 8 trpT_tRNA + 19 tyr1_tRNA + 30 val1_tRNA + 7 val2_tRNA + 7 val3_tRNA. tl_elo_b4067_1_rib2, no gene assigned.